Path2Models BMID000000142150: Purine metabolism
Organism: Deinococcus peraridilitoris (strain DSM 19664 / LMG 22246 / CIP 109416 / KR-200)
88 reactions and 71 genes.
The model assigns no subsystems; reactions are grouped by the KEGG pathway of their KEGG reaction, so a group may be only a fragment of its pathway. Arrows are two-way because the pipeline did not curate directions.

1. ATP:pyruvate 2-O-phosphotransferase, EC 2.7.1.40
   pyruvate + ATP <=> H(+) + ADP + phosphoenolpyruvate  (intracellular)
   Genes: Deipe_1943 or Deipe_3014
   KEGG R00200

2. GTP:pyruvate 2-O-phosphotransferase, EC 2.7.1.40
   H(+) + pyruvate + GTP <=> H(+) + GDP(2-) + phosphoenolpyruvate  (intracellular)
   Genes: Deipe_1943 or Deipe_3014
   KEGG R00430

3. 2'-Deoxyguanosine 5'-diphosphate:oxidized-thioredoxin 2'-oxidoreductase, EC 1.17.4.1
   thioredoxin + GDP(2-) <=> thioredoxin disulfide + H2O + dGDP  (intracellular)
   Genes: Deipe_1949
   KEGG R02019

4. ATP:dGMP phosphotransferase, EC 2.7.4.12, 2.7.4.8
   dGDP + ADP <=> ATP + dGMP(2-)  (intracellular)
   Genes: Deipe_2005
   KEGG R02090

5. 2'-Deoxyguanosine 5'-monophosphate phosphohydrolase, EC 3.1.3.2, 3.1.3.31, 3.1.3.5, 3.1.3.6, 3.6.1.11
   H2O + dGMP(2-) <=> 2'-deoxyguanosine + phosphate  (intracellular)
   Genes: Deipe_1328 or Deipe_3198
   KEGG R01968

6. Deoxyguanosine:orthophosphate ribosyltransferase, EC 2.4.2.1, 2.4.2.4
   guanine + 2-deoxy-alpha-D-ribose 1-phosphate(2-) <=> 2'-deoxyguanosine + phosphate  (intracellular)
   Genes: Deipe_0113 or Deipe_3374
   KEGG R01969

7. dGTP triphosphohydrolase, EC 3.1.5.1
   H2O + dGTP(3-) <=> H(+) + triphosphate(4-) + 2'-deoxyguanosine  (intracellular)
   Genes: Deipe_1878 or Deipe_3716
   KEGG R01856

8. ATP:deoxyguanosine 5'-phosphotransferase, EC 2.7.1.113, 2.7.1.74
   H(+) + dGMP(2-) + ADP <=> ATP + 2'-deoxyguanosine  (intracellular)
   Genes: Deipe_1328 or Deipe_3198
   KEGG R01967

9. 2'-Deoxyguanosine 5'-triphosphate diphosphohydrolase, EC 3.5.4.25, 3.6.1.-, 3.6.1.19, 3.6.1.23, 3.6.1.55, 3.6.1.56
   H2O + dGTP(3-) <=> H(+) + diphosphate(3-) + dGMP(2-)  (intracellular)
   Genes: Deipe_0003 or Deipe_3439
   KEGG R01855

10. 5-phosphoribosylamine:diphosphate phospho-alpha-D-ribosyltransferase (glutamate-amidating), EC 2.4.2.14
   H2O + L-glutamine zwitterion + 5-phosphoribosyl diphosphate <=> diphosphate(3-) + 5-phosphonato-D-ribosylaminium(1-) + L-glutamate  (intracellular)
   Genes: Deipe_0718
   KEGG R01072

11. Xanthosine-5'-phosphate:L-glutamine amido-ligase (AMP-forming), EC 6.3.4.1, 6.3.5.2
   H2O + 5'-xanthylate(2-) + ATP + L-glutamine zwitterion <=> 2 H(+) + diphosphate(3-) + GMP(3-) + AMP + L-glutamate  (intracellular)
   Genes: Deipe_0212
   KEGG R01231

12. 5'-Phosphoribosylformylglycinamide:L-glutamine amido-ligase (ADP-forming), EC 6.3.5.3
   H2O + ATP + L-glutamine zwitterion + N(2)-formyl-N(1)-(5-phospho-D-ribosyl)glycinamide(2-) <=> H(+) + 2-(Formamido)-N1-(5-prime-phosphoribosyl)acetamidine + ADP + L-glutamate + phosphate  (intracellular)
   Genes: Deipe_0713 or Deipe_0714 or Deipe_0717
   KEGG R04463

13. 2-(Formamido)-N1-(5-phosphoribosyl)acetamidine cyclo-ligase (ADP-forming), EC 6.3.3.1
   H(+) + ATP + 2-(Formamido)-N1-(5-prime-phosphoribosyl)acetamidine <=> H(+) + 5-amino-1-(5-phosphonato-D-ribosyl)imidazol-3-ium + ADP + phosphate  (intracellular)
   Genes: Deipe_3255
   KEGG R04208

14. 5-amino-1-(5-phospho-D-ribosyl)imidazole:carbon-dioxide ligase (ADP-forming), EC 6.3.4.18
   2 H(+) + 5-carboxylatoamino-1-(5-O-phosphonato-D-ribosyl)imidazole(3-) + ADP + phosphate <=> ATP + 5-amino-1-(5-phosphonato-D-ribosyl)imidazol-3-ium + bicarbonate  (intracellular)
   Genes: Deipe_1844
   KEGG R07404

15. Xanthosine-5'-phosphate:ammonia ligase (AMP-forming), EC 6.3.4.1, 6.3.5.2
   2 H(+) + diphosphate(3-) + GMP(3-) + AMP <=> NH4(+) + 5'-xanthylate(2-) + ATP  (intracellular)
   Genes: Deipe_0212
   KEGG R01230

16. Ureidoglycine aminohydrolase, EC 3.5.3.-, 3.5.3.9
   H2O + (S)-2-ureidoglycine <=> NH4(+) + (-)-ureidoglycolate  (intracellular)
   Genes: Deipe_0148
   KEGG R05554

17. allantoate amidinohydrolase (decarboxylating), EC 3.5.3.9
   2 H(+) + H2O + allantoate <=> CO(2) + NH4(+) + (S)-2-ureidoglycine  (intracellular)
   Genes: Deipe_0150
   KEGG R02423

18. 2-oxo-4-hydroxy-4-carboxy-5-ureidoimidazoline decarboxylase, EC 4.1.1.-, 4.1.1.n1
   H(+) + 5-hydroxy-2-oxo-4-ureido-2,5-dihydro-1H-imidazole-5-carboxylate <=> CO(2) + Allantoin  (intracellular)
   Genes: Deipe_0079
   KEGG R06604, R06605

19. Allantoin amidohydrolase, EC 3.5.2.5
   H2O + Allantoin <=> H(+) + allantoate  (intracellular)
   Genes: Deipe_0149
   KEGG R02424, R02425

20. Adenine aminohydrolase, EC 3.5.4.2
   H(+) + adenine + H2O <=> NH4(+) + hypoxanthine  (intracellular)
   Genes: Deipe_2770
   KEGG R01244

21. Deoxyinosine:orthophosphate ribosyltransferase, EC 2.4.2.1, 2.4.2.4
   hypoxanthine + 2-deoxy-alpha-D-ribose 1-phosphate(2-) <=> phosphate + 2'-deoxyinosine  (intracellular)
   Genes: Deipe_0113 or Deipe_3374
   KEGG R02748

22. IMP:diphosphate phospho-D-ribosyltransferase, EC 2.4.2.8
   hypoxanthine + 5-phosphoribosyl diphosphate <=> diphosphate(3-) + IMP(2-)  (intracellular)
   Genes: Deipe_3351
   KEGG R01132

23. IMP:L-aspartate ligase (GDP-forming), EC 6.3.4.4
   H(+) + IMP(2-) + L-aspartate(1-) + GTP <=> 2 H(+) + GDP(2-) + N(6)-(1,2-dicarboxylatoethyl)-AMP(4-) + phosphate  (intracellular)
   Genes: Deipe_0834
   KEGG R01135

24. N6-(1,2-dicarboxyethyl)AMP AMP-lyase (fumarate-forming), EC 4.3.2.2
   AMP + fumarate(2-) <=> N(6)-(1,2-dicarboxylatoethyl)-AMP(4-)  (intracellular)
   Genes: Deipe_2845
   KEGG R01083

25. ATP:GMP phosphotransferase, EC 2.7.4.8
   H(+) + GMP(3-) + ATP <=> GDP(2-) + ADP  (intracellular)
   Genes: Deipe_2005
   KEGG R00332

26. polyribonucleotide:phosphate guanylyltransferase, EC 2.7.7.8
   A 3'-phosphopolynucleotide + phosphate <=> GDP(2-) + A 3'-phosphopolynucleotide  (intracellular)
   Genes: Deipe_0699
   KEGG R00439

27. polyribonucleotide:phosphate adenylyltransferase, EC 2.7.7.8
   A 3'-phosphopolynucleotide + phosphate <=> A 3'-phosphopolynucleotide + ADP  (intracellular)
   Genes: Deipe_0699
   KEGG R00437

28. ATP:polynucleotide adenylyltransferase, EC 2.7.7.19, 2.7.7.48, 2.7.7.6
   ATP + A 3'-phosphopolynucleotide <=> diphosphate(3-) + A 3'-phosphopolynucleotide  (intracellular)
   Genes: Deipe_0984 or Deipe_0985 or Deipe_1252 or Deipe_3064
   KEGG R00435

29. GTP:RNA guanylyltransferase (DNA-directed), EC 2.7.7.48, 2.7.7.6
   A 3'-phosphopolynucleotide + GTP <=> diphosphate(3-) + A 3'-phosphopolynucleotide  (intracellular)
   Genes: Deipe_0984 or Deipe_0985 or Deipe_1252 or Deipe_3064
   KEGG R00441

30. Deoxyadenosine 5'-triphosphate:DNA deoxynucleotidyltransferase (DNA-directed), EC 2.7.7.7
   diphosphate(3-) + DNA <=> dATP + DNA  (intracellular)
   Genes: Deipe_1023 or Deipe_1265 or Deipe_1564 or Deipe_1745 or Deipe_1941 or Deipe_2243 or Deipe_3162 or Deipe_3470
   KEGG R00375

31. ATP:dADP phosphotransferase, EC 2.7.4.6
   ATP + dADP <=> dATP + ADP  (intracellular)
   Genes: Deipe_3014 or Deipe_1943
   KEGG R01137

32. dATP:pyruvate 2-O-phosphotransferase, EC 2.7.1.40
   pyruvate + dATP <=> H(+) + dADP + phosphoenolpyruvate  (intracellular)
   Genes: Deipe_1943 or Deipe_3014
   KEGG R01138

33. 2'-Deoxyadenosine 5'-diphosphate:oxidized-thioredoxin 2'-oxidoreductase, EC 1.17.4.1
   thioredoxin + ADP <=> thioredoxin disulfide + H2O + dADP  (intracellular)
   Genes: Deipe_1949
   KEGG R02017

34. ATP:dAMP phosphotransferase, EC 2.7.4.11, 2.7.4.3
   dADP + ADP <=> ATP + dAMP  (intracellular)
   Genes: Deipe_3058
   KEGG R01547

35. 2'-Deoxyadenosine 5'-monophosphate phosphohydrolase, EC 3.1.3.5
   H2O + dAMP <=> 2'-deoxyadenosine + phosphate  (intracellular)
   Genes: Deipe_1328 or Deipe_3198
   KEGG R02088

36. Deoxyadenosine:orthophosphate ribosyltransferase, EC 2.4.2.1, 2.4.2.4
   adenine + 2-deoxy-alpha-D-ribose 1-phosphate(2-) <=> 2'-deoxyadenosine + phosphate  (intracellular)
   Genes: Deipe_0113 or Deipe_3374
   KEGG R02557

37. ATP:deoxyadenosine 5'-phosphotransferase, EC 2.7.1.74, 2.7.1.76
   H(+) + dAMP + ADP <=> ATP + 2'-deoxyadenosine  (intracellular)
   Genes: Deipe_1328 or Deipe_3198
   KEGG R02089

38. dGTP:pyruvate 2-O-phosphotransferase, EC 2.7.1.40
   pyruvate + dGTP(3-) <=> H(+) + dGDP + phosphoenolpyruvate  (intracellular)
   Genes: Deipe_1943 or Deipe_3014
   KEGG R01858

39. ATP:dGDP phosphotransferase, EC 2.7.4.6
   H(+) + ATP + dGDP <=> dGTP(3-) + ADP  (intracellular)
   Genes: Deipe_3014 or Deipe_1943
   KEGG R01857

40. Deoxyguanosine 5'-triphosphate:DNA deoxynucleotidyltransferase (DNA-directed), EC 2.7.7.7
   diphosphate(3-) + DNA <=> dGTP(3-) + DNA  (intracellular)
   Genes: Deipe_1023 or Deipe_1265 or Deipe_1564 or Deipe_1745 or Deipe_1941 or Deipe_2243 or Deipe_3162 or Deipe_3470
   KEGG R00376

41. AMP:diphosphate phospho-D-ribosyltransferase, EC 2.4.2.7, 2.4.2.8
   adenine + 5-phosphoribosyl diphosphate <=> diphosphate(3-) + AMP  (intracellular)
   Genes: Deipe_3451 or Deipe_3452
   KEGG R00190

42. XMP:pyrophosphate phosphoribosyltransferase, EC 2.4.2.22, 2.4.2.8
   9H-xanthine + 5-phosphoribosyl diphosphate <=> diphosphate(3-) + 5'-xanthylate(2-)  (intracellular)
   Genes: Deipe_3351 or Deipe_2807
   KEGG R02142

43. GMP:diphosphate 5-phospho-alpha-D-ribosyltransferase, EC 2.4.2.22, 2.4.2.7, 2.4.2.8
   guanine + 5-phosphoribosyl diphosphate <=> diphosphate(3-) + GMP(3-)  (intracellular)
   Genes: Deipe_3351 or Deipe_2807 or Deipe_3451 or Deipe_3452
   KEGG R01229

44. Guanosine 5'-monophosphate phosphohydrolase, EC 3.1.3.1, 3.1.3.2, 3.1.3.25, 3.1.3.31, 3.1.3.5, 3.1.3.6, 3.6.1.11
   guanosine + phosphate <=> GMP(3-) + H2O  (intracellular)
   Genes: Deipe_1328 or Deipe_3198
   KEGG R01227

45. GTP diphosphohydrolase (diphosphate-forming), EC 3.5.4.25, 3.6.1.19, 3.6.1.55, 3.6.1.8, 3.6.1.9
   H2O + GTP <=> H(+) + diphosphate(3-) + GMP(3-)  (intracellular)
   Genes: Deipe_0003 or Deipe_3439
   KEGG R00426

46. ATP:sulfate adenylyltransferase, EC 2.7.7.4
   H(+) + ATP + sulfate <=> diphosphate(3-) + adenosine 5'-phosphosulfate  (intracellular)
   Genes: Deipe_3606
   KEGG R00529

47. ATP:adenylylsulfate 3'-phosphotransferase, EC 2.7.1.25
   H(+) + 3'-phosphoadenosine-5'-phosphosulfate + ADP <=> adenosine 5'-phosphosulfate + ATP  (intracellular)
   Genes: Deipe_3608
   KEGG R00509

48. Inosine 5'-triphosphate pyrophosphohydrolase, EC 3.6.1.-, 3.6.1.19, 3.6.1.8
   H2O + ITP(3-) <=> H(+) + diphosphate(3-) + IMP(2-)  (intracellular)
   Genes: Deipe_0003 or Deipe_3439
   KEGG R00720

49. Inosine 5'-monophosphate phosphohydrolase, EC 3.1.3.1, 3.1.3.31, 3.1.3.5
   inosine + phosphate <=> IMP(2-) + H2O  (intracellular)
   Genes: Deipe_1328 or Deipe_3198
   KEGG R01126

50. IMP:NAD+ oxidoreductase, EC 1.1.1.205
   H(+) + NADH(2-) + 5'-xanthylate(2-) <=> IMP(2-) + H2O + NAD(+)  (intracellular)
   Genes: Deipe_0334
   KEGG R01130

51. IMP 1,2-hydrolase (decyclizing), EC 2.1.2.3, 3.5.4.10
   IMP(2-) + H2O <=> 5-formamido-1-(5-phospho-D-ribosyl)imidazole-4-carboxamide(2-)  (intracellular)
   Genes: Deipe_3728
   KEGG R01127

52. 10-Formyltetrahydrofolate:5'-phosphoribosyl-5-amino-4-imidazolecarboxamide formyltransferase, EC 2.1.2.3
   10-formyltetrahydrofolate(2-) + 5-amino-1-(5-phospho-D-ribosyl)imidazole-4-carboxamide(2-) <=> 5-formamido-1-(5-phospho-D-ribosyl)imidazole-4-carboxamide(2-) + (6S)-5,6,7,8-tetrahydrofolate  (intracellular)
   Genes: Deipe_3728 or Deipe_3388
   KEGG R04560

53. 5-formaminoimidazole-4-carboxamide-1-beta-D-ribofuranosyl 5'-monophosphate synthetase, EC 6.3.4.-
   ATP + 5-amino-1-(5-phospho-D-ribosyl)imidazole-4-carboxamide(2-) + formate <=> 5-formamido-1-(5-phospho-D-ribosyl)imidazole-4-carboxamide(2-) + ADP + phosphate  (intracellular)
   Genes: Deipe_3728
   KEGG R06975

54. 10-Formyltetrahydrofolate:5'-phosphoribosylglycinamide formyltransferase, EC 2.1.2.2
   H(+) + N(2)-formyl-N(1)-(5-phospho-D-ribosyl)glycinamide(2-) + (6S)-5,6,7,8-tetrahydrofolate <=> 10-formyltetrahydrofolate(2-) + N(1)-(5-phospho-D-ribosyl)glycinamide(1-)  (intracellular)
   Genes: Deipe_3388 or Deipe_3728
   KEGG R04325

55. 5-Phospho-D-ribosylamine:glycine ligase (ADP-forming), EC 6.3.4.13
   H(+) + N(1)-(5-phospho-D-ribosyl)glycinamide(1-) + ADP + phosphate <=> glycine + ATP + 5-phosphonato-D-ribosylaminium(1-)  (intracellular)
   Genes: Deipe_3389
   KEGG R04144

56. 5'-Inosinate phosphoribohydrolase, EC 3.2.2.12
   hypoxanthine + D-ribose 5-phosphate <=> IMP(2-) + H2O  (intracellular)
   Genes: Deipe_3351
   KEGG R01128

57. hypoxanthine:NAD+ oxidoreductase, EC 1.1.1.204, 1.17.1.4
   H2O + hypoxanthine + NAD(+) <=> H(+) + NADH(2-) + 9H-xanthine  (intracellular)
   Genes: Deipe_0080 or Deipe_0081
   KEGG R01768

58. xanthine:NAD+ oxidoreductase, EC 1.1.1.204, 1.17.1.4
   H(+) + NADH(2-) + 7,9-dihydro-1H-purine-2,6,8(3H)-trione <=> 9H-xanthine + H2O + NAD(+)  (intracellular)
   Genes: Deipe_0080 or Deipe_0081
   KEGG R02103

59. urate,NADH:oxygen oxidoreductase (5-hydroxyisourate forming), EC 1.14.13.113
   H(+) + NADH(2-) + dioxygen + 7,9-dihydro-1H-purine-2,6,8(3H)-trione <=> 5-hydroxyisouric acid + H2O + NAD(+)  (intracellular)
   Genes: Deipe_0078
   KEGG R09514

60. Urate:oxygen oxidoreductase, EC 1.7.3.3
   H2O + dioxygen + 7,9-dihydro-1H-purine-2,6,8(3H)-trione <=> 5-hydroxyisouric acid + hydrogen peroxide  (intracellular)
   Genes: Deipe_0078
   KEGG R02106

61. 5-hydroxyisourate amidohydrolase, EC 3.5.2.17
   H(+) + 5-hydroxy-2-oxo-4-ureido-2,5-dihydro-1H-imidazole-5-carboxylate <=> 5-hydroxyisouric acid + H2O  (intracellular)
   Genes: Deipe_0077
   KEGG R06601

62. Xanthosine:orthophosphate ribosyltransferase, EC 2.4.2.-, 2.4.2.1
   9H-xanthine + alpha-D-ribose 1-phosphate(2-) <=> xanthosine + phosphate  (intracellular)
   Genes: Deipe_0113 or Deipe_3374
   KEGG R02297

63. Xanthosine 5'-phosphate phosphohydrolase, EC 3.1.3.5
   H2O + 5'-xanthylate(2-) <=> xanthosine + phosphate  (intracellular)
   Genes: Deipe_1328 or Deipe_3198
   KEGG R02719

64. Hypoxanthine:oxygen oxidoreductase, EC 1.17.1.4, 1.17.3.2, 1.2.3.11
   H2O + hypoxanthine + dioxygen <=> 9H-xanthine + hydrogen peroxide  (intracellular)
   Genes: Deipe_0080 or Deipe_0081
   KEGG R01769

65. Xanthine:oxygen oxidoreductase, EC 1.17.3.2
   hydrogen peroxide + 7,9-dihydro-1H-purine-2,6,8(3H)-trione <=> 9H-xanthine + H2O + dioxygen  (intracellular)
   Genes: Deipe_0080 or Deipe_0081
   KEGG R02107

66. XTP pyrophosphohydrolase, EC 3.6.1.-, 3.6.1.19
   H(+) + diphosphate(3-) + 5'-xanthylate(2-) <=> XTP(3-) + H2O  (intracellular)
   Genes: Deipe_0003 or Deipe_3439
   KEGG R02720

67. 2'-Deoxyinosine-5'-triphosphate pyrophosphohydrolase, EC 3.6.1.-, 3.6.1.19
   dITP + H2O <=> H(+) + diphosphate(3-) + dIMP  (intracellular)
   Genes: Deipe_0003 or Deipe_3439
   KEGG R03531

68. 1-(5'-Phosphoribosyl)-5-amino-4-imidazolecarboxamide:pyrophosphate phosphoribosyltransferase, EC 2.4.2.7
   5-phosphoribosyl diphosphate + 5-amino-4-imidazolecarboxyamide <=> diphosphate(3-) + 5-amino-1-(5-phospho-D-ribosyl)imidazole-4-carboxamide(2-)  (intracellular)
   Genes: Deipe_3451 or Deipe_3452
   KEGG R04378

69. 1-(5'-Phosphoribosyl)-5-amino-4-(N-succinocarboxamide)-imidazole AMP-lyase, EC 4.3.2.2
   (2S)-2-[5-amino-1-(5-O-phosphonato-beta-D-ribosyl)imidazole-4-carboxamido]succinate <=> 5-amino-1-(5-phospho-D-ribosyl)imidazole-4-carboxamide(2-) + fumarate(2-)  (intracellular)
   Genes: Deipe_2845
   KEGG R04559

70. ATP:GDP phosphotransferase, EC 2.7.4.6, 2.7.4.8
   H(+) + GTP + ADP <=> ATP + GDP(2-)  (intracellular)
   Genes: Deipe_3014 or Deipe_1943
   KEGG R00330

71. inosine:phosphate alpha-D-ribosyltransferase, EC 2.4.2.1, 2.4.2.15, 2.4.2.44
   hypoxanthine + alpha-D-ribose 1-phosphate(2-) <=> inosine + phosphate  (intracellular)
   Genes: Deipe_0113 or Deipe_3374
   KEGG R01863

72. ATP:D-ribose-5-phosphate diphosphotransferase, EC 2.7.6.1
   H(+) + AMP + 5-phosphoribosyl diphosphate <=> ATP + D-ribose 5-phosphate  (intracellular)
   Genes: Deipe_3789
   KEGG R01049

73. D-Ribose 1,5-phosphomutase, EC 5.4.2.2, 5.4.2.7
   alpha-D-ribose 1-phosphate(2-) <=> D-ribose 5-phosphate  (intracellular)
   Genes: Deipe_0117 or Deipe_0732
   KEGG R01057

74. ADP-ribose ribophosphohydrolase, EC 3.6.1.-, 3.6.1.13, 3.6.1.21, 3.6.1.53
   H2O + ADP-D-ribose <=> 2 H(+) + AMP + D-ribose 5-phosphate  (intracellular)
   Genes: Deipe_0203 or Deipe_3006
   KEGG R01054

75. 1-(5-Phosphoribosyl)-5-amino-4-carboxyimidazole:L-aspartate ligase (ADP-forming), EC 6.3.2.6
   H(+) + (2S)-2-[5-amino-1-(5-O-phosphonato-beta-D-ribosyl)imidazole-4-carboxamido]succinate + ADP + phosphate <=> ATP + L-aspartate(1-) + 5-amino-1-(5-phosphonato-D-ribosyl)imidazole-4-carboxylate  (intracellular)
   Genes: Deipe_0712
   KEGG R04591

76. 5-carboxyamino-1-(5-phospho-D-ribosyl)imidazole carboxymutase, EC 5.4.99.18
   5-amino-1-(5-phosphonato-D-ribosyl)imidazole-4-carboxylate <=> 5-carboxylatoamino-1-(5-O-phosphonato-D-ribosyl)imidazole(3-)  (intracellular)
   Genes: Deipe_1843
   KEGG R07405

77. ATP:ADP phosphatransferase, EC 2.4.2.12, 2.7.4.6, 3.6.4.10
   ATP + ADP <=> ATP + ADP  (intracellular)
   Genes: Deipe_3014 or Deipe_1943
   KEGG R00124

78. ATP:AMP phosphotransferase, EC 2.7.4.3
   AMP + ATP <=> 2 ADP  (intracellular)
   Genes: Deipe_3058
   KEGG R00127

79. ATP:IDP phosphotransferase, EC 2.7.4.6
   H(+) + ATP + IDP <=> ITP(3-) + ADP  (intracellular)
   Genes: Deipe_3014
   KEGG R00722

80. guanosine 3'-diphosphate 5'-triphosphate 5'-phosphohydrolase, EC 3.6.1.11, 3.6.1.40
   2 H(+) + guanosine 3',5'-bis(diphosphate) + phosphate <=> H(+) + guanosine 3'-diphosphate 5'-triphosphate + H2O  (intracellular)
   Genes: Deipe_1080
   KEGG R03409

81. ATP:GTP 3'-diphosphotransferase, EC 2.7.6.5
   H(+) + AMP + guanosine 3'-diphosphate 5'-triphosphate <=> ATP + GTP  (intracellular)
   Genes: Deipe_3825
   KEGG R00429

82. ATP:dIDP phosphotransferase, EC 2.7.4.6
   dIDP + ATP <=> dITP + ADP  (intracellular)
   Genes: Deipe_3014
   KEGG R03530

83. ATP phosphohydrolase, EC 3.6.3.6
   H2O + ATP <=> H(+) + ADP + phosphate  (intracellular)
   Genes: Deipe_2353 or Deipe_2354 or Deipe_2355 or Deipe_2356 or Deipe_2357 or Deipe_2358 or Deipe_2359 or Deipe_2360
   KEGG R00086

84. ATP:adenosine 5'-phosphotransferase, EC 2.7.1.20, 2.7.1.74
   H(+) + AMP + ADP <=> adenosine + ATP  (intracellular)
   Genes: Deipe_1328 or Deipe_3198
   KEGG R00185

85. Adenosine 5'-monophosphate phosphohydrolase, EC 3.1.3.1, 3.1.3.2, 3.1.3.31, 3.1.3.5, 3.1.3.6, 3.6.1.11, 3.6.1.5, 3.6.1.9
   adenosine + phosphate <=> AMP + H2O  (intracellular)
   Genes: Deipe_1328 or Deipe_3198
   KEGG R00183

86. Adenosine:phosphate alpha-D-ribosyltransferase, EC 2.4.2.1, 2.4.2.28
   adenosine + phosphate <=> adenine + alpha-D-ribose 1-phosphate(2-)  (intracellular)
   Genes: Deipe_0113 or Deipe_3374
   KEGG R01561

87. Adenosine ribohydrolase, EC 3.2.2.1, 3.2.2.7, 3.2.2.8
   H2O + adenosine <=> adenine + beta-D-ribose  (intracellular)
   Genes: Deipe_0113 or Deipe_3374
   KEGG R01245

88. guanosine:phosphate alpha-D-ribosyltransferase, EC 2.4.2.1, 2.4.2.15
   guanine + alpha-D-ribose 1-phosphate(2-) <=> guanosine + phosphate  (intracellular)
   Genes: Deipe_0113 or Deipe_3374
   KEGG R02147